GCF_964251825.1 (pascalaldo/bigg_models_data): Nucleotide Metabolism
Organism: an organism or community that the file does not name
42 reactions and 13 genes.
The model file names no subsystems; reactions are grouped by the subsystem or pathway that their identifiers have in BiGG, VMH, KEGG or MetaCyc, so a group may be only a fragment of its pathway.

1. Adenylate kinase (Inorganic triphosphate) (ADK2), EC 2.7.4.3
   AMP + Inorganic triphosphate <-> ADP + Diphosphate  (cytosol)
   Genes: CLOINNGCF_964251825_08020
   MetaNetX MNXR95451

2. Adenylate kinase (Inorganic triphosphate) (ADK2_1)
   AMP + Inorganic triphosphate <-> ADP + Diphosphate  (cytosol)
   Genes: CLOINNGCF_964251825_08020

3. NCAIR synthetase and NCAIR mutase (AIRC4)
   5-amino-1-(5-phospho-D-ribosyl)imidazole + ATP + Bicarbonate -> 5-amino-1-(5-phospho-D-ribosyl)imidazole-4-carboxylate + ADP + H+ + Phosphate  (cytosol)
   Genes: CLOINNGCF_964251825_02455

4. DTTP cytidine 5'-phosphotransferase (CDDTPP)
   Cytidine + DTTP <-> CMP + DTDP + H+  (cytosol)
   Genes: CLOINNGCF_964251825_11940

5. NAD kinase dTTP (NADKd)
   DTTP + Nicotinamide adenine dinucleotide <-> DTDP + Nicotinamide adenine dinucleotide phosphate + H+  (cytosol)
   Genes: CLOINNGCF_964251825_02230

6. CMP deaminase (CMPDAi), EC 3.5.4.12
   CMP + H2O + H+ -> Ammonium + UMP  (cytosol)
   Genes: CLOINNGCF_964251825_09225
   MetaNetX MNXR96803

7. CTP synthase  NH3 (CTPS1), EC 6.3.4.2
   ATP + Ammonium + UTP -> ADP + CTP + 2 H+ + Phosphate  (cytosol)
   Genes: CLOINNGCF_964251825_00285
   Rhea 16597, 16598; KEGG R00571; MetaNetX MNXR96944

8. Cytidine kinase (ATP) (CYTDK1_1)
   ATP + Cytidine -> ADP + CMP + H+  (cytosol)
   Genes: CLOINNGCF_964251825_11940

9. Cytidine kinase (GTP) (CYTDK2_1)
   Cytidine + GTP -> CMP + GDP + H+  (cytosol)
   Genes: CLOINNGCF_964251825_11940

10. Cytidylate kinase (dCMP,dGTP) (CYTK11_1)
   Cytidine + DGTP <-> CMP + DGDP + H+  (cytosol)
   Genes: CLOINNGCF_964251825_11940

11. DATP cytidine 5'-phosphotransferase (DACTPP)
   Cytidine + DATP -> CMP + DADP + H+  (cytosol)
   Genes: CLOINNGCF_964251825_11940

12. DATP uridine 5'-phosphotransferase (DAUPP)
   DATP + Uridine -> DADP + UMP + H+  (cytosol)
   Genes: CLOINNGCF_964251825_11940

13. DCTP cytidine 5'-phosphotransferase (DCPP)
   Cytidine + DCTP -> CMP + DCDP + H+  (cytosol)
   Genes: CLOINNGCF_964251825_11940

14. DGTP uridine 5'-phosphotransferase (DGUPP)
   DGTP + Uridine -> DGDP + UMP + H+  (cytosol)
   Genes: CLOINNGCF_964251825_11940

15. Dihydoorotic acid dehydrogenase NAD (DHORD6)
   (S)-Dihydroorotate + Nicotinamide adenine dinucleotide -> H+ + Nicotinamide adenine dinucleotide - reduced + Orotate  (cytosol)
   Genes: CLOINNGCF_964251825_10075 and CLOINNGCF_964251825_10080

16. Deoxyribokinase (DRBK_1)
   ATP + Deoxyribose -> 2-Deoxy-D-ribose 5-phosphate + ADP + H+  (cytosol)
   Genes: CLOINNGCF_964251825_04045

17. DTTP uridine 5'-phosphotransferase (DTUPP)
   DTTP + Uridine -> DTDP + UMP + H+  (cytosol)
   Genes: CLOINNGCF_964251825_11940

18. DUTP cytidine 5'-phosphotransferase (DUCYTP)
   Cytidine + DUTP -> CMP + DUDP + H+  (cytosol)
   Genes: CLOINNGCF_964251825_11940

19. Deoxyuridine phosphorylase (DURIPP_1)
   Deoxyuridine + Phosphate <-> 2-Deoxy-D-ribose 1-phosphate + Uracil  (cytosol)
   Genes: CLOINNGCF_964251825_00620 or CLOINNGCF_964251825_17860

20. Purine-nucleoside phosphorylase (Deoxyadenosine) (PUNP2_1)
   Deoxyadenosine + Phosphate <-> 2-Deoxy-D-ribose 1-phosphate + Adenine  (cytosol)
   Genes: CLOINNGCF_964251825_17860

21. Purine-nucleoside phosphorylase (Deoxyguanosine) (PUNP4_1)
   Deoxyguanosine + Phosphate <-> 2-Deoxy-D-ribose 1-phosphate + Guanine  (cytosol)
   Genes: CLOINNGCF_964251825_17860

22. Purine-nucleoside phosphorylase (Deoxyinosine) (PUNP6_1)
   Deoxyinosine + Phosphate <-> 2-Deoxy-D-ribose 1-phosphate + Hypoxanthine  (cytosol)
   Genes: CLOINNGCF_964251825_17860

23. Purine-nucleoside phosphorylase (Inosine) (PUNP5_1)
   Inosine + Phosphate <-> Hypoxanthine + Alpha-D-Ribose 1-phosphate  (cytosol)
   Genes: CLOINNGCF_964251825_17860

24. Purine-nucleoside phosphorylase (Adenosine) (PUNP1_1)
   Adenosine + Phosphate <-> Adenine + Alpha-D-Ribose 1-phosphate  (cytosol)
   Genes: CLOINNGCF_964251825_17860

25. Purine-nucleoside phosphorylase (Xanthosine) (PUNP7_1)
   Phosphate + Xanthosine <-> Alpha-D-Ribose 1-phosphate + Xanthine  (cytosol)
   Genes: CLOINNGCF_964251825_17860

26. Pyrimidine-nucleoside phosphorylase (cytosine) (PYNP1_1)
   Cytidine + Phosphate <-> Cytosine + Alpha-D-Ribose 1-phosphate  (cytosol)
   Genes: CLOINNGCF_964251825_00620

27. DUTP uridine 5'-phosphotransferase (DUUPP)
   DUTP + Uridine -> DUDP + UMP + H+  (cytosol)
   Genes: CLOINNGCF_964251825_11940

28. Nucleoside triphosphate pyrophosphorylase (ditp) (NTPP10_1)
   DITP(4-) + H2O -> DIMP C10H12N4O7P + Diphosphate + H+  (cytosol)
   Genes: CLOINNGCF_964251825_10630

29. Nucleoside triphosphate pyrophosphorylase (xtp) (NTPP11_1)
   H2O + XTP -> Diphosphate + Xanthosine 5'-phosphate + H+  (cytosol)
   Genes: CLOINNGCF_964251825_10630

30. Nucleoside triphosphate pyrophosphorylase (dgtp) (NTPP1_1)
   DGTP + H2O -> DGMP + Diphosphate + H+  (cytosol)
   Genes: CLOINNGCF_964251825_10630

31. Nucleoside triphosphate pyrophosphorylase (gtp) (NTPP2_1)
   GTP + H2O -> GMP + Diphosphate + H+  (cytosol)
   Genes: CLOINNGCF_964251825_10630

32. Nucleoside triphosphate pyrophosphorylase (utp) (NTPP8_1)
   H2O + UTP -> Diphosphate + UMP + H+  (cytosol)
   Genes: CLOINNGCF_964251825_10630

33. Nucleoside triphosphate pyrophosphorylase (itp) (NTPP9_1)
   H2O + ITP -> IMP + Diphosphate + H+  (cytosol)
   Genes: CLOINNGCF_964251825_10630

34. Purine-nucleoside phosphorylase (Guanosine) (PUNP3_1)
   Guanosine + Phosphate -> Guanine + Alpha-D-Ribose 1-phosphate  (cytosol)
   Genes: CLOINNGCF_964251825_17860

35. Pyrimidine-nucleoside phosphorylase (uracil) (PYNP2r_1)
   Phosphate + Uridine -> Alpha-D-Ribose 1-phosphate + Uracil  (cytosol)
   Genes: CLOINNGCF_964251825_00620

36. UTP cytidine 5'-phosphotransferase (UCPP)
   Cytidine + UTP -> CMP + UDP + H+  (cytosol)
   Genes: CLOINNGCF_964251825_11940

37. DCTP uridine 5'-phosphotransferase (UDCTPP)
   DCTP + Uridine -> DCDP + UMP + H+  (cytosol)
   Genes: CLOINNGCF_964251825_11940

38. UTP uridine 5'-phosphotransferase (UDUPP)
   Uridine + UTP -> UDP + UMP + H+  (cytosol)
   Genes: CLOINNGCF_964251825_11940

39. Uridine kinase (ATP:Uridine) (URIK1_1)
   ATP + Uridine -> ADP + UMP + H+  (cytosol)
   Genes: CLOINNGCF_964251825_11940

40. Uridine kinase (GTP:Uridine) (URIK2_1)
   GTP + Uridine -> GDP + UMP + H+  (cytosol)
   Genes: CLOINNGCF_964251825_11940

41. Uridine kinase (ITP:Uridine) (URIK3_1)
   ITP + Uridine -> IDP + UMP + H+  (cytosol)
   Genes: CLOINNGCF_964251825_11940

42. ITP cytidine 5'-phosphotransferase (UUPP)
   Cytidine + ITP -> CMP + IDP + H+  (cytosol)
   Genes: CLOINNGCF_964251825_00195